Fatty acid oxidation in Escherichia coli KTE105
Subsystem of AGORA2 Escherichia coli KTE105, a genome-scale metabolic model of Escherichia coli KTE105, version 2.01. It holds 20 reactions and 23 genes.

1. acetyl-CoA C-acyltransferase (butanoyl-CoA) (r), EC 2.3.1.16
   Acetyl-CoA + Butanoyl-CoA ⇌ 3-Oxohexanoyl-CoA + CoA  (cytosol)
   Genes: (WP_000438702.1 or WP_000531919.1 or WI7_RS11030 or WI7_RS03355 or WI7_RS11600) or (WP_000656042.1 or WI7_RS11600 or WP_000786526.1 or WI7_RS11030 or WI7_RS03355 or WI7_RS08695)

2. acetyl-CoA C-acyltransferase (hexanoyl-CoA) (r), EC 2.3.1.16
   Acetyl-CoA + Hexanoyl-CoA (n-C6:0CoA) ⇌ 3-Oxooctanoyl-CoA + CoA  (cytosol)
   Genes: WI7_RS11600 or WI7_RS03355 or WI7_RS11030 or WP_000531919.1 or WP_000438702.1

3. acetyl-CoA C-acyltransferase (octanoyl-CoA) (r), EC 2.3.1.16
   Acetyl-CoA + Octanoyl-CoA (n-C8:0CoA) ⇌ 3-Oxodecanoyl-CoA + CoA  (cytosol)
   Genes: WP_000438702.1 or WI7_RS11600 or WP_000531919.1 or WI7_RS03355 or WI7_RS11030

4. acetyl-CoA C-acyltransferase (decanoyl-CoA) (r), EC 2.3.1.16
   Acetyl-CoA + Decanoyl-CoA (n-C10:0CoA) ⇌ 3-Oxododecanoyl-CoA + CoA  (cytosol)
   Genes: WI7_RS03355 or WI7_RS11030 or WP_000531919.1 or WI7_RS11600 or WP_000438702.1

5. acetyl-CoA C-acyltransferase (dodecanoyl-CoA) (r), EC 2.3.1.16
   Acetyl-CoA + Dodecanoyl-CoA (n-C12:0CoA) ⇌ 3-Oxotetradecanoyl-CoA + CoA  (cytosol)
   Genes: WP_000531919.1 or WI7_RS11030 or WI7_RS03355 or WI7_RS11600 or WP_000438702.1

6. acetyl-CoA C-acyltransferase (tetradecanoyl-CoA) (r), EC 2.3.1.16
   Acetyl-CoA + Tetradecanoyl-CoA (n-C14:0CoA) ⇌ 3-oxopalmitoyl-CoA(4-) + CoA  (cytosol)
   Genes: WP_000531919.1 or WI7_RS03355 or WI7_RS11030 or WI7_RS11600 or WP_000438702.1

7. O-Acylcarnitine acylhydrolase
   H2O + O-Acylcarnitine ⇌ R total + L-Carnitine + H+  (cytosol)
   Genes: WP_000815435.1 or WI7_RS19075

8. crotonobetainyl-CoA: carnitine CoA transferase, EC 2.8.3.21
   L-Carnitine + crotonobetainyl-CoA ⇌ L-Carnitinyl-CoA + crotonobetaine  (cytosol)
   Genes: WI7_RS22565

9. Butyrobetainyl-CoA conversion to crotonobetainyl-CoA
   gamma-butyrobetainyl-CoA + NAD+ ⇌ crotonobetainyl-CoA + H+ + NADH  (cytosol)

10. Acylcoa Hydrolase, Cis, Cis-11, 14-Eicosadienoyl Coenzyme A
   cis,cis-11,14-eicosadienoyl-CoA + H2O → CoA + Cis,Cis-11,14-Eicosadienoic Acid + H+  (cytosol)
   Genes: WI7_RS11950 or WI7_RS21095 or WP_000425460.1 or WP_000419039.1

11. (13Z,16Z)-Docosadi-13,16-enoyl-CoA hydrolase
   (13Z,16Z)-Docosadi-13,16-enoyl-CoA + H2O ⇌ CoA + 13,16-Docosadienoic acid + 2 H+  (cytosol)
   Genes: WP_000419039.1 or WP_000425460.1 or WI7_RS11950 or WI7_RS21095

12. fatty-acyl-ACP hydrolase, EC 3.1.2.21
   H2O + Octanoyl-ACP (n-C8:0ACP) → acyl carrier protein + H+ + octanoate (n-C8:0)  (cytosol)
   Genes: WP_000419039.1 or WP_000425460.1 or WI7_RS21095 or WI7_RS11950

13. Acetyl Coenzyme A Acp Transacylase, EC 2.3.1.38
   acyl carrier protein + Acetyl-CoA ⇌ Acetyl-ACP + CoA  (cytosol)
   Genes: WI7_RS17535 and WI7_RS17515

14. fatty-acyl-ACP hydrolase
   Decanoyl-ACP (n-C10:0ACP) + H2O ⇌ acyl carrier protein + caprate + H+  (cytosol)
   Genes: WI7_RS11950 or WI7_RS21095 or WP_000419039.1 or WP_000425460.1

15. Malonyl Coenzyme A-Acp Transacylase, EC 2.3.1.85
   acyl carrier protein + Malonyl-CoA ⇌ CoA + Malonyl-[acyl-carrier protein]  (cytosol)
   Genes: WI7_RS17530

16. (3S)-3-Hydroxyacyl-CoA:NAD+ oxidoreductase
   (S)-3-Hydroxyacyl-CoA + NAD+ ⇌ 3-Oxoacyl-CoA + H+ + NADH  (cytosol)
   Genes: WI7_RS11035 or WI7_RS03350

17. Palmitoyl Coenzyme A Hydrolase, EC 3.1.2.2
   clupanodonyl CoA + H2O → clupanodonic acid + CoA + H+  (cytosol)
   Genes: WP_000419039.1 or WP_000425460.1 or WI7_RS21095 or WI7_RS11950

18. Palmitoyl Coenzyme A Hydrolase, EC 3.1.2.2
   11Z,14Z,17Z-Eicosatrienoyl Coenzyme A + H2O → 11,14,17-Eicosatrienoic acid + CoA + H+  (cytosol)
   Genes: WP_000419039.1 or WP_000425460.1 or WI7_RS11950 or WI7_RS21095

19. Palmitoyl Coenzyme A Hydrolase, EC 3.1.2.2
   adrenyl coenzyme A + H2O → adrenic acid + CoA + H+  (cytosol)
   Genes: WI7_RS11950 or WI7_RS21095 or WP_000419039.1 or WP_000425460.1

20. Palmitoyl-CoA:retinol O-acyltransferase
   O2 + Palmitoyl-CoA (n-C16:0CoA) + All-trans-Retinol → Retinyl Palmitate + CoA + H2O  (cytosol)
   Genes: WP_000582992.1 or WP_000086716.1 or WI7_RS11250